712531.0 (lanl/friendlyNets): Ubiquinone and other terpenoid-quinone biosynthesis
Organism: Selenomonas sp. oral taxon 137
13 reactions and 5 genes.
The model file names no subsystems; reactions are grouped by the subsystem or pathway that their identifiers have in BiGG, VMH, KEGG or MetaCyc, so a group may be only a fragment of its pathway.

1. L-Tyrosine:2-oxoglutarate aminotransferase, EC 2.6.1.1, 2.6.1.5, 2.6.1.57
   2-Oxoglutarate + L-Tyrosine ⇌ L-Glutamate + p-hydroxyphenylpyruvate  (cytosol)
   Genes: EFR41942.1 or EFR41321.1 or EFR41942.1 or EFR41321.1 or EFR41942.1 or EFR41321.1

2. dehypoxanthine futalosine:S-adenosyl-L-methionine oxidoreductase (cyclizing), EC 1.21.98.1, 1.21.99.2
   Dehypoxanthine futalosine + S-Adenosyl-L-methionine ⇌ Cyclic de-hypoxanthine futalosine + L-Methionine + H+ + 5'-Deoxyadenosine  (cytosol)
   Genes: EFR41661.1

3. S-adenosyl-L-methionine:3-[(1-carboxyvinyl)-oxy]benzoate adenosyltransferase (bicarbonate-hydrolysing, 6-amino-6-deoxyfutalosine-forming), EC 2.5.1.120
   3-[(1-Carboxyethenyl)oxy]benzoic acid + H2O + S-Adenosyl-L-methionine ⇌ 3-{3-[(2R,3S,4R,5R)-5-(6-amino-9H-purin-9-yl)-3,4-dihydroxytetrahydrofuran-2-yl]propanoyl}benzoate + L-Methionine + H+ + H2CO3  (cytosol)
   Genes: EFR41646.1 or EFR41676.1

4. chorismate pyruvate-lyase (4-hydroxybenzoate-forming), EC 4.1.3.40
   Chorismate → 4-Hydroxybenzoate + Pyruvate  (cytosol)

5. all-trans-octaprenyl-diphosphate:4-hydroxybenzoate 3-octaprenyltransferase, EC 2.5.1.-, 2.5.1.39
   4-Hydroxybenzoate + Farnesylfarnesylgeraniol → 3-Octaprenyl-4-hydroxybenzoate + PPi + H+  (cytosol)

6. Chorismate hydroxymutase, EC 5.4.4.2, 5.4.99.6
   Chorismate → Isochorismate  (cytosol)

7. 2-succinyl-5-enolpyruvyl-6-hydroxy-3-cyclohexene-1-carboxylate synthase, EC 2.2.1.9
   Isochorismate + 2-Oxoglutarate + H+ → CO2 + 2-Succinyl-5-enolpyruvyl-6-hydroxy-3-cyclohexene-1-carboxylate  (cytosol)

8. 2-succinyl-6-hydroxy-2,4-cyclohexadiene-1-carboxylate synthase, EC 4.2.99.20
   2-Succinyl-5-enolpyruvyl-6-hydroxy-3-cyclohexene-1-carboxylate → SHCHC + Pyruvate  (cytosol)

9. (1R,6R)-6-hydroxy-2-succinylcyclohexa-2,4-diene-1-carboxylate hydrolyase (2-succinylbenzoate-forming), EC 4.2.1.113
   SHCHC → H2O + Succinylbenzoate  (cytosol)

10. O-Succinylbenzoate:CoA ligase (AMP-forming), EC 6.2.1.26
   Succinylbenzoate + ATP + CoA → PPi + AMP + H+ + Succinylbenzoyl-CoA  (cytosol)

11. rxn03396, EC 1.14.13.-
   2-Octaprenyl-6-methoxyphenol + NADPH + O2 → H2O + NADP + H+ + 2-Octaprenyl-6-methoxy-1,4-benzoquinone  (cytosol)

12. rxn03397_c0, EC 2.1.1.201
   2-Octaprenyl-6-methoxy-1,4-benzoquinone + S-Adenosyl-L-methionine → 2-Octaprenyl-3-methyl-6-methoxy-1,4-benzoquinone + S-Adenosyl-homocysteine + H+  (cytosol)

13. 2-Octaprenyl-3-methyl-6-methoxy-1,4-benzoquinone ,NADPH2:oxygen oxidoreductase, EC 1.14.13.-
   NADPH + O2 + H+ + 2-Octaprenyl-3-methyl-6-methoxy-1,4-benzoquinone → 2-Octaprenyl-3-methyl-5-hydroxy-6-methoxy-1,4-benzoquinone + H2O + NADP  (cytosol)

Genes: EFR41942.1, EFR41321.1, EFR41661.1, EFR41646.1, EFR41676.1